Model Exported from COBRA Toolbox (emilpaulitz/PCM): MetaCyc:urea cycle
Organism: an organism or community that the file does not name
9 reactions and 6 genes.

1. rxn07456 (R07641_EXP_1), EC 6.3.5.5
   2 Adenosine 5-triphosphate + Bicarbonate + Ammonia + 5.90975 prot_G00336 → 2 Adenosine 5-diphosphate + Orthophosphate + 2 H+, proton + Carbamoyl phosphate  (chloroplast)
   Genes: ATZin9_1G36540

2. 2-(Nomega-L-arginino)succinate arginine-lyase (fumarate-forming) (reversible) (R01086_REV), EC 4.3.2.1
   L-Arginine + 2 H+, proton + Fumarate + 0.00456731 prot_G01407 → N-(L-Arginino)succinate  (chloroplast)
   Genes: ATZin9_5G19190

3. 2-(Nomega-L-arginino)succinate arginine-lyase (fumarate-forming) (R01086), EC 4.3.2.1
   N-(L-Arginino)succinate + 0.00456731 prot_G01407 → L-Arginine + 2 H+, proton + Fumarate  (chloroplast)
   Genes: ATZin9_5G19190

4. L-arginine amidinohydrolase (R00551), EC 3.5.3.1
   H2O, water + L-Arginine + 0.00931979 prot_Q9ZPF5 → L-Ornithine + Urea  (chloroplast)
   Genes: At4g08870
   Note: Imported from aragem model, gpr from Uniprot

5. L-arginine amidinohydrolase (reversible) (R00551_REV), EC 3.5.3.1
   L-Ornithine + Urea + 0.00931979 prot_Q9ZPF5 → H2O, water + L-Arginine  (chloroplast)
   Genes: At4g08870
   Note: Imported from aragem model, gpr from Uniprot

6. Carbamoyl-phosphate:L-ornithine carbamoyltransferase (R01398), EC 2.1.3.3
   L-Ornithine + Carbamoyl phosphate + 0.0126741 prot_G00208 → Orthophosphate + L-Citrulline  (chloroplast)
   Genes: ATZin9_1G67130

7. Carbamoyl-phosphate:L-ornithine carbamoyltransferase (reversible) (R01398_REV), EC 2.1.3.3
   Orthophosphate + L-Citrulline + 0.105617 prot_G00208 → L-Ornithine + Carbamoyl phosphate  (chloroplast)
   Genes: ATZin9_1G67130

8. L-Citrulline:L-aspartate ligase (AMP-forming) (R01954), EC 6.3.4.5
   Adenosine 5-triphosphate + Aspartate + L-Citrulline + 0.723137 prot_G01083 → Adenosine 5-monophosphate + Diphosphate, Pyrophosphate + N-(L-Arginino)succinate  (chloroplast)
   Genes: ATZin9_4G32250

9. rxn07456 (R07641_EXP_2), EC 6.3.5.5
   2 Adenosine 5-triphosphate + Bicarbonate + Ammonia + 2.31607 prot_G00877 → 2 Adenosine 5-diphosphate + Orthophosphate + 2 H+, proton + Carbamoyl phosphate  (chloroplast)
   Genes: ATZin9_3G36680

Genes: At4g08870, ATZin9_5G19190, ATZin9_1G67130, ATZin9_4G32250, ATZin9_1G36540, ATZin9_3G36680